Organism: Pseudomonas aeruginosa
Category: Metabolite Pathway / Metabolic
Propagated by homology from SMP0001177

Description:
Phospholipids are membrane components in P. aeruginosa. All phospholipids contain sn-glycerol-3-phosphate esterified with fatty acids at the sn-1 and sn-2 positions. The reaction starts from a glycerone phosphate (dihydroxyacetone phosphate) produced in glycolysis. The glycerone phosphate is transformed into an sn-glycerol 3-phosphate (glycerol 3 phosphate) by NADPH-driven glycerol-3-phosphate dehydrogenase. sn-Glycerol 3-phosphate is transformed to a 1-acyl-sn-glycerol 3-phosphate (lysophosphatidic acid). This can be achieved by an sn-glycerol-3-phosphate acyltransferase that interacts either with a long-chain acyl-CoA or with an acyl-[acp]. The 1-acyl-sn-glycerol 3-phosphate is transformed into a 1,2-diacyl-sn-glycerol 3-phosphate (phosphatidic acid) through a 1-acylglycerol-3-phosphate O-acyltransferase. This compound is then converted into a CPD-diacylglycerol through a CTP phosphatidate cytididyltransferase. CPD-diacylglycerol can be transformed either into an L-1-phosphatidylserine or an L-1-phosphatidylglycerol-phosphate through a phosphatidylserine synthase or a phosphatidylglycerophosphate synthase, respectively. The L-1-phosphatidylserine transforms into L-1-phosphatidylethanolamine through a phosphatidylserine decarboxylase. On the other hand, L-1-phosphatidylglycerol-phosphate gets transformed into an L-1-phosphatidyl-glycerol through a phosphatidylglycerophosphatase. These 2 products combine to produce a cardiolipin and an ethanolamine. The L-1 phosphatidyl-glycerol can also interact with cardiolipin synthase resulting in a glycerol and a cardiolipin.

Proteins:
Cardiolipin synthase A (clsA, B7V5T6); acyl-[acp]; Phosphatidylserine decarboxylase proenzyme (psd, A6VD70); Glycerol-3-phosphate acyltransferase (plsB, B7V2U0)

Metabolites:
9,10-Methylenetetradecanoyl-CoA; CDP-DG(15:0cycw5/14:0); CDP-DG(15:0cycw5/18:1(9Z)); CL(15:0cycw5/18:1(9Z)/15:0cycw5/14:0); Carbon dioxide; Coenzyme A; Cytidine monophosphate; Cytidine triphosphate; Dihydroxyacetone phosphate; Ethanolamine; Glycerol; Glycerol 3-phosphate; Hydrogen Ion; L-Serine; LPA(15:0cycw5/0:0); NADP; NADPH; Oleoyl-CoA; PA(15:0cycw5/18:1(9Z)); PE(15:0cycw5/18:1(9Z)); PG(15:0cycw5/14:0); PG(15:0cycw5/18:1(9Z)); PGP(15:0cycw5/14:0); PS(15:0cycw5/18:1(9Z)); Phosphate; Pyrophosphate; Water; a holo-[acyl-carrier protein]

Reactions:
1. Dihydroxyacetone phosphate + Hydrogen Ion + NADPH => NADP + Glycerol 3-phosphate; enzyme: glycerol-3-phosphate dehydrogenase (aerobic); EC 1.1.1.94
2. Glycerol 3-phosphate + 9,10-Methylenetetradecanoyl-CoA => Coenzyme A + LPA(15:0cycw5/0:0); enzyme: Glycerol-3-phosphate acyltransferase (plsB)
3. LPA(15:0cycw5/0:0) + acyl-[acp] => a holo-[acyl-carrier protein] + PA(15:0cycw5/18:1(9Z)); EC 2.3.1.51
4. Cytidine triphosphate + Hydrogen Ion + PA(15:0cycw5/18:1(9Z)) => CDP-DG(15:0cycw5/18:1(9Z)) + Pyrophosphate
5. L-Serine + CDP-DG(15:0cycw5/18:1(9Z)) => Cytidine monophosphate + Hydrogen Ion + PS(15:0cycw5/18:1(9Z))
6. Hydrogen Ion + PS(15:0cycw5/18:1(9Z)) => Carbon dioxide + PE(15:0cycw5/18:1(9Z)); enzyme: Phosphatidylserine decarboxylase proenzyme (psd)
7. LPA(15:0cycw5/0:0) + Oleoyl-CoA => Coenzyme A + PA(15:0cycw5/18:1(9Z))
8. acyl-[acp] + Glycerol 3-phosphate => a holo-[acyl-carrier protein] + LPA(15:0cycw5/0:0); enzyme: Glycerol-3-phosphate acyltransferase (plsB); EC 2.3.1.15
9. CDP-DG(15:0cycw5/14:0) + Glycerol 3-phosphate => Cytidine monophosphate + Hydrogen Ion + PGP(15:0cycw5/14:0); EC 2.7.8.5
10. Water + PGP(15:0cycw5/14:0) => PG(15:0cycw5/14:0) + Phosphate; enzyme: phosphatidylglycerophosphatase
11. PE(15:0cycw5/18:1(9Z)) + PG(15:0cycw5/14:0) => Ethanolamine + CL(15:0cycw5/18:1(9Z)/15:0cycw5/14:0)
12. PG(15:0cycw5/18:1(9Z)) + PG(15:0cycw5/14:0) => Glycerol + CL(15:0cycw5/18:1(9Z)/15:0cycw5/14:0); enzyme: cardiolipin synthase (clsA); EC 2.7.8.-

Linked pathways:
Glycolysis and Pyruvate Dehydrogenase (SMP0000807) via Dihydroxyacetone phosphate

References:
PMID 17038190, PMID 28767643, PMID 8654980, PMID 10984043, PMID 19047519

Pathway: Phospholipid Biosynthesis CL(15:0cycw5/18:1(9Z)/15:0cycw5/14:0) (SMP0121489, PW122797)